Nicotinate and nicotinamide metabolism - Pasteurella multocida subsp. multocida Pm70
KEGG pathway pmu00760
Organism: Pasteurella multocida subsp. multocida Pm70 (Prokaryotes > Bacteria > other Gammaproteobacteria > Pasteurella)
Derived from the reference map by orthology, which does not show that the pathway is active here.
Class: Metabolism > Metabolism of cofactors and vitamins

Reactions
  Nicotinate D-ribonucleotide <=> Deamino-NAD+. ATP + Nicotinate D-ribonucleotide <=> Diphosphate + Deamino-NAD+ (R03005, EC 2.7.7.1). Catalysed by HTH-type transcriptional regulator, transcriptional repressor of NAD biosynthesis genes: nadR (PM1387).
  Succinate semialdehyde => Succinate. Succinate semialdehyde + NAD+ + H2O <=> Succinate + NADH + H+ (R00713, EC 1.2.1.16). Catalysed by succinate-semialdehyde dehydrogenase / glutarate-semialdehyde dehydrogenase: attK (PM1536).
  Succinate semialdehyde => Succinate. Succinate semialdehyde + NADP+ + H2O <=> Succinate + NADPH + H+ (R00714, EC 1.2.1.16, 1.2.1.79). Catalysed by succinate-semialdehyde dehydrogenase / glutarate-semialdehyde dehydrogenase: attK.
  Nicotinate D-ribonucleotide => Nicotinate D-ribonucleoside. Nicotinate D-ribonucleotide + H2O <=> Nicotinate D-ribonucleoside + Orthophosphate (R03346, EC 3.1.3.5). Catalysed by 5'/3'-nucleotidase: surE (PM1612); 5'-nucleotidase / UDP-sugar diphosphatase: PM1193.
  Nicotinate D-ribonucleoside <=> Nicotinate. Nicotinate D-ribonucleoside + Orthophosphate <=> Nicotinate + alpha-D-Ribose 1-phosphate + H+ (R02295, EC 2.4.2.1). Catalysed by purine-nucleoside phosphorylase: deoD (PM1291).
  Deamino-NAD+ => Nicotinate D-ribonucleotide. Deamino-NAD+ + H2O <=> AMP + Nicotinate D-ribonucleotide (R03004, EC 3.6.1.22, 3.6.1.9). Catalysed by NAD+ diphosphatase: PM1735; nucleoside triphosphate diphosphatase: mazG (PM1285).
  NAD+ => Nicotinamide D-ribonucleotide. NAD+ + H2O <=> AMP + Nicotinamide D-ribonucleotide (R00103, EC 3.6.1.22, 3.6.1.9). Catalysed by NAD+ diphosphatase: PM1735; nucleoside triphosphate diphosphatase: mazG.
  Nicotinamide D-ribonucleotide <=> NAD+. ATP + Nicotinamide D-ribonucleotide <=> Diphosphate + NAD+ (R00137, EC 2.7.7.1). Catalysed by HTH-type transcriptional regulator, transcriptional repressor of NAD biosynthesis genes: nadR.
  NAD+ => NADP+. ATP + NAD+ <=> ADP + NADP+ (R00104, EC 2.7.1.23). Catalysed by NAD+ kinase: PM0333.
  NAD+ => Nicotinamide. NAD+ + Histone N6-acetyl-L-lysine + H2O <=> Nicotinamide + Histone-L-lysine + O-Acetyl-ADP-ribose + H+ (R10633, EC 2.3.1.286). Catalysed by NAD-dependent protein deacetylase/lipoamidase: PM0993.
  NAD+ => Nicotinamide. NAD+ + Protein N6-acetyl-L-lysine + H2O <=> Nicotinamide + Protein lysine + O-Acetyl-ADP-ribose + H+ (R10634, EC 2.3.1.286). Catalysed by NAD-dependent protein deacetylase/lipoamidase: PM0993.
  NAD+ <=> NADP+. NADPH + NAD+ + H+ <=> NADP+ + NADH + H+ (R13176, EC 7.1.1.1). Catalysed by proton-translocating NAD(P)+ transhydrogenase subunit alpha: pntA (PM0753); proton-translocating NAD(P)+ transhydrogenase subunit beta: pntB (PM0752).
  Nicotinamide D-ribonucleotide <=> Nicotinamide. Nicotinamide D-ribonucleotide + Diphosphate <=> Nicotinamide + 5-Phospho-alpha-D-ribose 1-diphosphate (R01271, EC 2.4.2.12). Catalysed by nicotinamide phosphoribosyltransferase: PM0999.
  Nicotinamide D-ribonucleotide => Nicotinamide-beta-riboside. Nicotinamide D-ribonucleotide + H2O <=> Nicotinamide-beta-riboside + Orthophosphate (R02323, EC 3.1.3.5). Catalysed by 5'/3'-nucleotidase: surE; 5'-nucleotidase / UDP-sugar diphosphatase: PM1193.
  Nicotinamide-beta-riboside <=> Nicotinamide. Nicotinamide-beta-riboside + Orthophosphate <=> Nicotinamide + alpha-D-Ribose 1-phosphate (R02294, EC 2.4.2.1). Catalysed by purine-nucleoside phosphorylase: deoD.
  Nicotinamide-beta-riboside => Nicotinamide D-ribonucleotide. ATP + Nicotinamide-beta-riboside <=> ADP + Nicotinamide D-ribonucleotide (R02324, EC 2.7.1.22). Catalysed by HTH-type transcriptional regulator, transcriptional repressor of NAD biosynthesis genes: nadR.
